4-aminobutanoate degradation V in an organism or community that the file does not name
Subsystem of DL (cumbof/muODE), a genome-scale metabolic model of an organism or community that the file does not name. It holds 10 reactions and 3 genes.

1. L-Glutamate:NAD+ oxidoreductase (deaminating), EC 1.4.1.3
   H2O + NAD + L-Glutamate <=> H+ + NADH + 2-Oxoglutarate + NH3  (cytosol)
   Genes: CP102280_1_1698

2. lactoyl-CoA:propanoate CoA-transferase, EC 2.8.3.1
   Propionate + Lactoyl-CoA <=> H+ + L-Lactate + Propionyl-CoA  (cytosol)
   Genes: CP102280_1_1090

3. Acetyl-CoA:propanoate CoA-transferase, EC 2.8.3.1
   Acetyl-CoA + Propionate <=> Acetate + Propionyl-CoA  (cytosol)
   Genes: CP102280_1_1090

4. Butanoyl-CoA:acetate CoA-transferase, EC 2.8.3.1, 2.8.3.8
   Acetate + Butyryl-CoA <=> Acetyl-CoA + Butyrate  (cytosol)
   Genes: CP102280_1_1090

5. Acetoacetyl-CoA:acetate CoA-transferase, EC 2.8.3.1, 2.8.3.8
   Acetate + Acetoacetyl-CoA <=> Acetyl-CoA + Acetoacetate  (cytosol)

6. rxn03798, EC 2.8.3.1
   Acetate + Lactoyl-CoA <=> H+ + L-Lactate + Acetyl-CoA  (cytosol)
   Genes: CP102280_1_1090

7. 3-hydroxy-5-oxohexanoyl-CoA:acetate CoA-transferase, EC 2.8.3.1, 2.8.3.8
   H+ + Acetyl-CoA + 3-Hydroxy-5-oxohexanoate <=> Acetate + 3-Hydroxy-5-oxohexanoyl-CoA  (cytosol)
   Genes: CP102280_1_1090

8. Acyl-CoA:acetate CoA-transferase, EC 2.8.3.1, 2.8.3.8
   Acetate + Acyl-CoA => H+ + Acetyl-CoA + Alkanate  (cytosol)
   Genes: CP102280_1_1090

9. Acetyl-CoA:hexanoate-CoA transferase, EC 2.8.3.1, 2.8.3.8
   Acetyl-CoA + Hexanoate <=> Acetate + Hexanoyl-CoA  (cytosol)
   Genes: CP102280_1_1090

10. 4-Hydroxybutanoate:NAD+ oxidoreductase, EC 1.1.1.61
   NAD + 4-Hydroxybutanoate <=> H+ + NADH + 4-Oxobutanoate  (cytosol)
   Genes: CP102280_1_1899